One subsystem of AGORA2 Escherichia coli H489, a genome-scale metabolic model of Escherichia coli H489, version 2.01: 4 reactions and 6 genes.

1. Diphosphomevalonate Decarboxylase, Cytosol
   (R)-5-Diphosphomevalonate + ATP => ADP + CO2 + Isopentenyl diphosphate + phosphate  (cytosol)
   Genes: WP_000137657.1

2. Isopentenyl-Diphosphate D-Isomerase, EC 5.3.3.2
   Isopentenyl diphosphate <=> Dimethylallyl diphosphate  (cytosol)
   Genes: ERGG_RS09255 or WP_001192790.1

3. (2E,6E)-farnesyl-diphosphate diphosphate-lyase(alpha-farnesene-forming)
   Farnesyl diphosphate <=> alpha-Farnesene + Diphosphate  (cytosol)
   Genes: WP_001297933.1 or ERGG_RS12420

4. Mevalonate Kinase (ATP) Cytosol
   ATP + (R)-mevalonate => (R)-5-phosphonatomevalonate(3-) + ADP + H+  (cytosol)
   Genes: WP_001219309.1

Subsystem: Squalene and cholesterol synthesis